TCA cycle VII (acetate-producers) in Ruminococcus bromii
Subsystem of Generated by homology with MetaCyc database (JunGeng/Microbiota-D3), a genome-scale metabolic model of Ruminococcus bromii. It holds 5 reactions and 4 genes.

1. fumarase;fumarate hydratase;fumarase C;fumarase A;fumarase B (FUMHYDR-RXN), EC 4.2.1.2
   (S)-malate ⇌ fumarate + H2O  (system)
   Genes: WP_092975092.1
   Rhea 12463; KEGG R01082

2. citrate synthase (CITSYN-RXN), EC 2.3.3.16, 2.3.3.1
   acetyl-CoA + oxaloacetate + H2O → citrate + coenzyme A + H+  (system)
   Genes: WP_092978363.1
   Rhea 16846; KEGG R00351

3. citrate hydro-lyase;citrate dehydratase;citrate hydro-lyase (cis-aconitate-forming);aconitase;aconitate hydratase;Cytoplasmic aconitate hydratase (ACONITATEDEHYDR-RXN)
   citrate ⇌ cis-aconitate + H2O  (system)
   Genes: WP_092974540.1
   Rhea 10231; KEGG R01325

4. D-threo-isocitrate hydro-lyase (cis-aconitate-forming);aconitate hydratase;aconitase (ACONITATEHYDR-RXN)
   cis-aconitate + H2O ⇌ D-threo-isocitrate  (system)
   Genes: WP_092974540.1
   Rhea 22147; KEGG R01900

5. isocitrate dehydrogenase;NADP-dependent isocitrate dehydrogenase;NADP+-dependent isocitrate dehydrogenase (ISOCITDEH-RXN), EC 1.1.1.42
   NADP+ + D-threo-isocitrate ⇌ 2-oxoglutarate + CO2 + NADPH  (system)
   Genes: WP_092974543.1
   Rhea 19632; KEGG R00267

Genes: WP_092975092.1, WP_092978363.1, WP_092974540.1, WP_092974543.1